Alanine and Aspartate Metabolism in Corynebacterium jeikeium K411
Subsystem of EMBL GEMs Corynebacterium jeikeium K411, a genome-scale metabolic model of Corynebacterium jeikeium K411. It holds 6 reactions and 6 genes.
The model file names no subsystems; reactions are grouped by the subsystem or pathway that their identifiers have in BiGG, VMH, KEGG or MetaCyc, so a group may be only a fragment of its pathway.

- L-Alanine ⇌ D-Alanine in the cytosol. Alanine racemase (EC 5.1.1.1), encoded by WP_005291822.1.
- 2-Oxoglutarate + L-Alanine ⇌ L-Glutamate + Pyruvate in the cytosol. L-alanine transaminase (EC 2.6.1.2), encoded by WP_011273858.1.
- 2-Oxoglutarate + L-Aspartate ⇌ L-Glutamate + Oxaloacetate in the cytosol. Aspartate transaminase (EC 2.6.1.1), encoded by WP_011273858.1 or WP_041626035.1.
- L-Asparagine + H2O → L-Aspartate + Ammonium in the cytosol. L-asparaginase (EC 3.5.1.38), encoded by WP_011273373.1.
- L-Aspartate + ATP + L-Glutamine + H2O → AMP + L-Asparagine + L-Glutamate + H+ + Diphosphate in the cytosol. Asparagine synthase (glutamine-hydrolysing) (EC 6.3.5.4), encoded by WP_041626123.1.
- L-Aspartate → Fumarate + Ammonium in the cytosol. L-aspartase (EC 4.3.1.1), encoded by aspA [WP_005294695_1].